Eubacterium rectale ATCC 33656 (cgj-tang/MAMBO_MCMC_run): Glycerophospholipid metabolism (part 1 of 2)
Organism: Agathobacter rectalis ATCC 33656
181 reactions and 21 genes.
The model file names no subsystems; reactions are grouped by the subsystem or pathway that their identifiers have in BiGG, VMH, KEGG or MetaCyc, so a group may be only a fragment of its pathway.

1. 14-methyl-hexa-decanoyl-ACP[acyl-carrier-protein] transferase, EC 2.3.1.180
   14-methyl-hexa-decanoyl-ACP + CoA <=> acyl carrier protein + fa12coa,Anteiso-C17:0 CoA Anteisoheptadecanoyl-CoA  (cytosol)
   Genes: 515619.16.peg.2866 [g3]

2. 2-methylbutanoyl-CoA[acyl-carrier-protein] transferase, EC 2.3.1.180
   2-methylbutanoyl-CoA(4-) + acyl carrier protein <=> 2-methylbutanoyl-ACP,2-methylbutyryl-ACP + CoA  (cytosol)
   Genes: 515619.16.peg.2866 [g3]

3. 12-methyl-tetra-decanoyl-ACP[acyl-carrier-protein] transferase, EC 2.3.1.180
   12-methyl-tetra-decanoyl-ACP + CoA <=> acyl carrier protein + fa4coa,Anteiso-C15:0 CoA Anteisopentadecanoyl-CoA  (cytosol)
   Genes: 515619.16.peg.2866 [g3]

4. 2-methylpropionyl-CoA[acyl-carrier-protein] transferase, EC 2.3.1.180
   acyl carrier protein + isobutyryl-CoA(4-) <=> 2-methylpropionyl-ACP,isobutyryl-ACP + CoA  (cytosol)
   Genes: 515619.16.peg.2866 [g3]

5. 14-methyl-pentadecanoyl-ACP[acyl-carrier-protein] transferase, EC 2.3.1.180
   14-methyl-pentadecanoyl-ACP + CoA <=> acyl carrier protein + fa6coa,Iso-C16:0 CoA Isohexadecanoyl-CoA  (cytosol)
   Genes: 515619.16.peg.2866 [g3]

6. 15-methyl-hexa-decanoyl-ACP[acyl-carrier-protein] transferase, EC 2.3.1.180
   15-methyl-hexa-decanoyl-ACP + CoA <=> acyl carrier protein + fa11coa, Iso-C17:0 CoA Isoheptadecanoyl-CoA  (cytosol)
   Genes: 515619.16.peg.2866 [g3]

7. 13-methyl-tetra-decanoyl-ACP[acyl-carrier-protein] transferase, EC 2.3.1.180
   13-methyl-tetra-decanoyl-ACP + CoA <=> acyl carrier protein + fa3coa,Iso-C15:0 CoA Isopentadecanoyl-CoA  (cytosol)
   Genes: 515619.16.peg.2866 [g3]

8. 12-methyl-tridecanoyl-ACP[acyl-carrier-protein] transferase, EC 2.3.1.180
   12-methyl-tridecanoyl-ACP + CoA <=> acyl carrier protein + fa1coa,Iso-C14:0 CoA Isotetradecanoyl-CoA  (cytosol)
   Genes: 515619.16.peg.2866 [g3]

9. 3-methylbutanoyl-CoA[acyl-carrier-protein] transferase, EC 2.3.1.180
   acyl carrier protein + Isovaleryl-CoA <=> 3-methylbutanoyl-ACP,isovaleryl-ACP + CoA  (cytosol)
   Genes: 515619.16.peg.2866 [g3]

10. hexadecanoyl-ACP[acyl-carrier-protein] transferase, EC 2.3.1.180
   CoA + Palmitoyl-ACP (n-C16:0ACP) <=> acyl carrier protein + Palmitoyl-CoA (n-C16:0CoA)  (cytosol)
   Genes: 515619.16.peg.2866 [g3]

11. stearyl-ACP[acyl-carrier-protein] transferase, EC 2.3.1.180
   CoA + Octadecanoyl-ACP (n-C18:0ACP) <=> acyl carrier protein + Stearoyl-CoA (n-C18:0CoA)  (cytosol)
   Genes: 515619.16.peg.2866 [g3]

12. tetradecanoyl-ACP[acyl-carrier-protein] transferase, EC 2.3.1.180
   CoA + Myristoyl-ACP (n-C14:0ACP) <=> acyl carrier protein + Tetradecanoyl-CoA (n-C14:0CoA)  (cytosol)
   Genes: 515619.16.peg.2866 [g3]

13. myristoyl-1-acylglycerol-3-phosphate O-acyltransferase, EC 2.3.1.51
   1-tetradecanoyl-sn-glycerol 3-phosphate + Tetradecanoyl-CoA (n-C14:0CoA) => CoA + 1,2-ditetradecanoyl-sn-glycerol 3-phosphate  (cytosol)
   Genes: 515619.16.peg.1539 [g35] or 515619.16.peg.492 [g36]

14. CDP-diacylglycerol synthetase (n-C14:0), EC 2.7.7.41
   CTP + H+ + 1,2-ditetradecanoyl-sn-glycerol 3-phosphate => CDP-1,2-ditetradecanoylglycerol + Diphosphate  (cytosol)
   Genes: 515619.16.peg.1603 [g203]

15. Phosphatidylglycerol synthase (n-C14:0), EC 2.7.8.5
   CDP-1,2-ditetradecanoylglycerol + Glycerol 3-phosphate => CMP + H+ + Phosphatidylglycerophosphate (ditetradecanoyl, n-C14:0)  (cytosol)
   Genes: 515619.16.peg.3161 [g440] or 515619.16.peg.2292 [g441] or 515619.16.peg.1512 [g442]

16. phosphatidylglycerol phosphate phosphatase (n-C14:0), EC 3.1.3.27
   H2O + Phosphatidylglycerophosphate (ditetradecanoyl, n-C14:0) => Phosphatidylglycerol (ditetradecanoyl, n-C14:0) + phosphate  (cytosol)
   Genes: 515619.16.peg.2216 [g439]

17. myristoyl-cardiolipin synthase, EC 2.7.8.-
   2 Phosphatidylglycerol (ditetradecanoyl, n-C14:0) <=> cardiolipin (tetratetradecanoyl, n-C14:0) + Glycerol  (cytosol)
   Genes: 515619.16.peg.3160 [g167] or 515619.16.peg.1766 [g168] or 515619.16.peg.187 [g169]

18. palmitoyl-cardiolipin synthase, EC 2.7.8.-
   2 Phosphatidylglycerol (dihexadecanoyl, n-C16:0) <=> cardiolipin (tetrahexadecanoyl, n-C16:0) + Glycerol  (cytosol)
   Genes: 515619.16.peg.3160 [g167] or 515619.16.peg.1766 [g168] or 515619.16.peg.187 [g169]

19. stearoyl-cardiolipin synthase, EC 2.7.8.-
   2 Phosphatidylglycerol (dioctadecanoyl, n-C18:0) <=> cardiolipin (tetraoctadecanoyl, n-C18:0) + Glycerol  (cytosol)
   Genes: 515619.16.peg.3160 [g167] or 515619.16.peg.1766 [g168] or 515619.16.peg.187 [g169]

20. anteisopentadecanoyl-cardiolipin synthase, EC 2.7.8.-
   2 Phosphatidylglycerol (12-methyl-tetradecanoyl, anteiso-C15) <=> cardiolipin (12-methyl-tetradecanoyl, anteiso-C15) + Glycerol  (cytosol)
   Genes: 515619.16.peg.3160 [g167] or 515619.16.peg.1766 [g168] or 515619.16.peg.187 [g169]

21. anteisoheptadecanoyl-cardiolipin synthase, EC 2.7.8.-
   2 Phosphatidylglycerol (14-methyl-hexadecanoyl, anteiso-C17) <=> cardiolipin (14-methyl-hexadecanoyl, anteiso-C17) + Glycerol  (cytosol)
   Genes: 515619.16.peg.3160 [g167] or 515619.16.peg.1766 [g168] or 515619.16.peg.187 [g169]

22. isotetradecanoyl-cardiolipin synthase, EC 2.7.8.-
   2 Phosphatidylglycerol (12-methyltridecanoyl, iso-C14) <=> cardiolipin (12-methyl-tridecanoyl, iso-C14) + Glycerol  (cytosol)
   Genes: 515619.16.peg.3160 [g167] or 515619.16.peg.1766 [g168] or 515619.16.peg.187 [g169]

23. isopentadecanoyl-cardiolipin synthase, EC 2.7.8.-
   2 Phosphatidylglycerol (13-methyltetradecanoyl, iso-C15) <=> cardiolipin (13-methyl-tetradecanoyl, iso-C15) + Glycerol  (cytosol)
   Genes: 515619.16.peg.3160 [g167] or 515619.16.peg.1766 [g168] or 515619.16.peg.187 [g169]

24. isohexadecanoyl-cardiolipin synthase, EC 2.7.8.-
   2 Phosphatidylglycerol (14-methylpentadecanoyl, iso-C16) <=> cardiolipin (14-methyl-pentadecanoyl, iso-C16) + Glycerol  (cytosol)
   Genes: 515619.16.peg.3160 [g167] or 515619.16.peg.1766 [g168] or 515619.16.peg.187 [g169]

25. isoheptadecanoyl-cardiolipin synthase, EC 2.7.8.-
   2 Phosphatidylglycerol (15-methyl-hexadecanoyl, iso-C17) <=> cardiolipin (15-methyl-hexadecanoyl, iso-C17) + Glycerol  (cytosol)
   Genes: 515619.16.peg.3160 [g167] or 515619.16.peg.1766 [g168] or 515619.16.peg.187 [g169]

26. Phosphatidylserine syntase (n-C14:0), EC 2.7.8.8
   CDP-1,2-ditetradecanoylglycerol + L-serine => CMP + H+ + phosphatidylserine (ditetradecanoyl, n-C14:0)  (cytosol)
   Genes: 515619.16.peg.2341 [g474]

27. Phosphatidylserine decarboxylase (n-C14:0), EC 4.1.1.65
   H+ + phosphatidylserine (ditetradecanoyl, n-C14:0) => CO2 + phosphatidylethanolamine (ditetradecanoyl, n-C14:0)  (cytosol)
   Genes: 515619.16.peg.2340 [g472]

28. stearoyl-1-acylglycerol-3-phosphate O-acyltransferase, EC 2.3.1.51
   1-octadecanoyl-sn-glycerol 3-phosphate + Stearoyl-CoA (n-C18:0CoA) => CoA + 1,2-dioctadecanoyl-sn-glycerol 3-phosphate  (cytosol)
   Genes: 515619.16.peg.1539 [g35] or 515619.16.peg.492 [g36]

29. CDP-diacylglycerol synthetase (n-C18:0), EC 2.7.7.41
   CTP + H+ + 1,2-dioctadecanoyl-sn-glycerol 3-phosphate => CDP-1,2-dioctadecanoylglycerol + Diphosphate  (cytosol)
   Genes: 515619.16.peg.1603 [g203]

30. Phosphatidylglycerol synthase (n-C18:0), EC 2.7.8.5
   CDP-1,2-dioctadecanoylglycerol + Glycerol 3-phosphate => CMP + H+ + Phosphatidylglycerophosphate (dioctadecanoyl, n-C18:0)  (cytosol)
   Genes: 515619.16.peg.3161 [g440] or 515619.16.peg.2292 [g441] or 515619.16.peg.1512 [g442]

31. phosphatidylglycerol phosphate phosphatase (n-C18:0), EC 3.1.3.27
   H2O + Phosphatidylglycerophosphate (dioctadecanoyl, n-C18:0) => Phosphatidylglycerol (dioctadecanoyl, n-C18:0) + phosphate  (cytosol)
   Genes: 515619.16.peg.2216 [g439]

32. Phosphatidylserine syntase (n-C18:0), EC 2.7.8.8
   CDP-1,2-dioctadecanoylglycerol + L-serine => CMP + H+ + phosphatidylserine (dioctadecanoyl, n-C18:0)  (cytosol)
   Genes: 515619.16.peg.2341 [g474]

33. Phosphatidylserine decarboxylase (n-C18:0), EC 4.1.1.65
   H+ + phosphatidylserine (dioctadecanoyl, n-C18:0) => CO2 + phosphatidylethanolamine (dioctadecanoyl, n-C18:0)  (cytosol)
   Genes: 515619.16.peg.2340 [g472]

34. Phosphatidate phosphatase (n-C18:0), EC 3.1.3.4
   H2O + 1,2-dioctadecanoyl-sn-glycerol 3-phosphate => 1,2-Diacyl-sn-glycerol (dioctadecanoyl, n-C18:0) + phosphate  (cytosol)

35. diacylglycerol kinase (n-C18:0), EC 2.7.1.107
   1,2-Diacyl-sn-glycerol (dioctadecanoyl, n-C18:0) + ATP => ADP + H+ + 1,2-dioctadecanoyl-sn-glycerol 3-phosphate  (cytosol)
   Genes: 515619.16.peg.605 [g200]

36. palmitoyl-1-acylglycerol-3-phosphate O-acyltransferase, EC 2.3.1.51
   1-hexadecanoyl-sn-glycerol 3-phosphate + Palmitoyl-CoA (n-C16:0CoA) => CoA + 1,2-dihexadecanoyl-sn-glycerol 3-phosphate  (cytosol)
   Genes: 515619.16.peg.1539 [g35] or 515619.16.peg.492 [g36]

37. CDP-diacylglycerol synthetase (n-C16:0), EC 2.7.7.41
   CTP + H+ + 1,2-dihexadecanoyl-sn-glycerol 3-phosphate => CDP-1,2-dihexadecanoylglycerol + Diphosphate  (cytosol)
   Genes: 515619.16.peg.1603 [g203]

38. Phosphatidylglycerol synthase (n-C16:0), EC 2.7.8.5
   CDP-1,2-dihexadecanoylglycerol + Glycerol 3-phosphate => CMP + H+ + Phosphatidylglycerophosphate (dihexadecanoyl, n-C16:0)  (cytosol)
   Genes: 515619.16.peg.3161 [g440] or 515619.16.peg.2292 [g441] or 515619.16.peg.1512 [g442]

39. phosphatidylglycerol phosphate phosphatase (n-C16:0), EC 3.1.3.27
   H2O + Phosphatidylglycerophosphate (dihexadecanoyl, n-C16:0) => Phosphatidylglycerol (dihexadecanoyl, n-C16:0) + phosphate  (cytosol)
   Genes: 515619.16.peg.2216 [g439]

40. Phosphatidylserine syntase (n-C16:0), EC 2.7.8.8
   CDP-1,2-dihexadecanoylglycerol + L-serine => CMP + H+ + phosphatidylserine (dihexadecanoyl, n-C16:0)  (cytosol)
   Genes: 515619.16.peg.2341 [g474]

41. Phosphatidylserine decarboxylase (n-C16:0), EC 4.1.1.65
   H+ + phosphatidylserine (dihexadecanoyl, n-C16:0) => CO2 + phosphatidylethanolamine (dihexadecanoyl, n-C16:0)  (cytosol)
   Genes: 515619.16.peg.2340 [g472]

42. isotetradecanoyl-1-acylglycerol-3-phosphate O-acyltransferase, EC 2.3.1.51
   1-isotetradecanoyl-sn-glycerol 3-phosphate (12-methyl-tridecanoyl, iso-C14) + fa1coa,Iso-C14:0 CoA Isotetradecanoyl-CoA => CoA + H+ + 1,2-diisotetradecanoyl-sn-glycerol 3-phosphate (12-methyl-tridecanoyl, iso-C14)  (cytosol)
   Genes: 515619.16.peg.1539 [g35] or 515619.16.peg.492 [g36]

43. isotetradecanoyl-phosphatidate cytidylyltransferase, EC 2.7.7.41
   CTP + H+ + 1,2-diisotetradecanoyl-sn-glycerol 3-phosphate (12-methyl-tridecanoyl, iso-C14) => CDP-1,2-diisotetradecanoylglycerol (12-methyl-tridecanoyl, iso-C14) + Diphosphate  (cytosol)
   Genes: 515619.16.peg.1603 [g203]

44. isotetradecanoyl-CDPdiacylglycerolsn-glycerol-3-phosphate 3-phosphatidyltransferase, EC 2.7.8.5
   CDP-1,2-diisotetradecanoylglycerol (12-methyl-tridecanoyl, iso-C14) + Glycerol 3-phosphate => CMP + H+ + Phosphatidylglycerophosphate (12-methyltridecanoyl, iso-C14)  (cytosol)
   Genes: 515619.16.peg.3161 [g440] or 515619.16.peg.2292 [g441] or 515619.16.peg.1512 [g442]

45. isotetradecanoyl-Phosphatidylglycerophosphate phosphohydrolase, EC 3.1.3.27
   H2O + Phosphatidylglycerophosphate (12-methyltridecanoyl, iso-C14) => Phosphatidylglycerol (12-methyltridecanoyl, iso-C14) + phosphate  (cytosol)
   Genes: 515619.16.peg.2216 [g439]

46. isotetradecanoyl-CDPdiacylglycerol-serine O-phosphatidyltransferase, EC 2.7.8.8
   CDP-1,2-diisotetradecanoylglycerol (12-methyl-tridecanoyl, iso-C14) + L-serine => CMP + H+ + Phosphatidylserine (12-methyl-tridecanoyl, iso-C14)  (cytosol)
   Genes: 515619.16.peg.2341 [g474]

47. isotetradecanoyl-phosphatidylserine decarboxylase, EC 4.1.1.65
   H+ + Phosphatidylserine (12-methyl-tridecanoyl, iso-C14) => CO2 + Phosphatidylethanolamine (12-methyl-tridecanoyl, iso-C14)  (cytosol)
   Genes: 515619.16.peg.2340 [g472]

48. isotetradecanoyl-glycerol-3-phosphate O-acyltransferase, EC 2.3.1.15
   Glycerol 3-phosphate + H+ + fa1coa,Iso-C14:0 CoA Isotetradecanoyl-CoA => 1-isotetradecanoyl-sn-glycerol 3-phosphate (12-methyl-tridecanoyl, iso-C14) + CoA  (cytosol)
   Genes: (515619.16.peg.1834 [g259] or 515619.16.peg.2095 [g260]) and 515619.16.peg.1355 [g261]

49. isopentadecanoyl-1-acylglycerol-3-phosphate O-acyltransferase, EC 2.3.1.51
   1-isopentadecanoyl-sn-glycerol 3-phosphate (13-methyl-tetradecanoyl, iso-C15) + fa3coa,Iso-C15:0 CoA Isopentadecanoyl-CoA => CoA + H+ + 1,2-diisopentadecanoyl-sn-glycerol 3-phosphate (13-methyl-tetradecanoyl, iso-C15)  (cytosol)
   Genes: 515619.16.peg.1539 [g35] or 515619.16.peg.492 [g36]

50. isopentadecanoyl-phosphatidate cytidylyltransferase, EC 2.7.7.41
   CTP + H+ + 1,2-diisopentadecanoyl-sn-glycerol 3-phosphate (13-methyl-tetradecanoyl, iso-C15) => CDP-1,2-diisopentadecanoylglycerol (13-methyl-tetradecanoyl, iso-C15) + Diphosphate  (cytosol)
   Genes: 515619.16.peg.1603 [g203]

51. isopentadecanoyl-CDPdiacylglycerolsn-glycerol-3-phosphate 3-phosphatidyltransferase, EC 2.7.8.5
   CDP-1,2-diisopentadecanoylglycerol (13-methyl-tetradecanoyl, iso-C15) + Glycerol 3-phosphate => CMP + H+ + Phosphatidylglycerophosphate (13-methyltetradecanoyl, iso-C15)  (cytosol)
   Genes: 515619.16.peg.3161 [g440] or 515619.16.peg.2292 [g441] or 515619.16.peg.1512 [g442]

52. isopentadecanoyl-Phosphatidylglycerophosphate phosphohydrolase, EC 3.1.3.27
   H2O + Phosphatidylglycerophosphate (13-methyltetradecanoyl, iso-C15) => Phosphatidylglycerol (13-methyltetradecanoyl, iso-C15) + phosphate  (cytosol)
   Genes: 515619.16.peg.2216 [g439]

53. isopentadecanoyl-CDPdiacylglycerol-serine O-phosphatidyltransferase, EC 2.7.8.8
   CDP-1,2-diisopentadecanoylglycerol (13-methyl-tetradecanoyl, iso-C15) + L-serine => CMP + H+ + Phosphatidylserine (13-methyl-tetradecanoyl, iso-C15)  (cytosol)
   Genes: 515619.16.peg.2341 [g474]

54. isopentadecanoyl-phosphatidylserine decarboxylase, EC 4.1.1.65
   H+ + Phosphatidylserine (13-methyl-tetradecanoyl, iso-C15) => CO2 + Phosphatidylethanolamine (13-methyl-tetradecanoyl, iso-C15)  (cytosol)
   Genes: 515619.16.peg.2340 [g472]

55. isopentadecanoyl-glycerol-3-phosphate O-acyltransferase, EC 2.3.1.15
   Glycerol 3-phosphate + H+ + fa3coa,Iso-C15:0 CoA Isopentadecanoyl-CoA => 1-isopentadecanoyl-sn-glycerol 3-phosphate (13-methyl-tetradecanoyl, iso-C15) + CoA  (cytosol)
   Genes: (515619.16.peg.1834 [g259] or 515619.16.peg.2095 [g260]) and 515619.16.peg.1355 [g261]

56. isoheptadecanoyl-1-acylglycerol-3-phosphate O-acyltransferase, EC 2.3.1.51
   1-isoheptadecanoyl-sn-glycerol 3-phosphate (15-methyl-hexadecanoyl, iso-C17) + fa11coa, Iso-C17:0 CoA Isoheptadecanoyl-CoA => CoA + 1,2-diisoheptadecanoyl-sn-glycerol 3-phosphate (15-methyl-hexadecanoyl, iso-C17)  (cytosol)
   Genes: 515619.16.peg.1539 [g35] or 515619.16.peg.492 [g36]

57. isoheptadecanoyl-phosphatidate cytidylyltransferase, EC 2.7.7.41
   CTP + H+ + 1,2-diisoheptadecanoyl-sn-glycerol 3-phosphate (15-methyl-hexadecanoyl, iso-C17) => CDP-1,2-diisoheptadecanoylglycerol (15-methyl-hexadecanoyl, iso-C17) + Diphosphate  (cytosol)
   Genes: 515619.16.peg.1603 [g203]

58. isoheptadecanoyl-CDPdiacylglycerolsn-glycerol-3-phosphate 3-phosphatidyltransferase, EC 2.7.8.5
   CDP-1,2-diisoheptadecanoylglycerol (15-methyl-hexadecanoyl, iso-C17) + Glycerol 3-phosphate => CMP + H+ + Phosphatidylglycerophosphate (15-methyl-hexadecanoyl, iso-C17)  (cytosol)
   Genes: 515619.16.peg.3161 [g440] or 515619.16.peg.2292 [g441] or 515619.16.peg.1512 [g442]

59. isoheptadecanoyl-Phosphatidylglycerophosphate phosphohydrolase, EC 3.1.3.27
   H2O + Phosphatidylglycerophosphate (15-methyl-hexadecanoyl, iso-C17) => Phosphatidylglycerol (15-methyl-hexadecanoyl, iso-C17) + phosphate  (cytosol)
   Genes: 515619.16.peg.2216 [g439]

60. isoheptadecanoyl-CDPdiacylglycerol-serine O-phosphatidyltransferase, EC 2.7.8.8
   CDP-1,2-diisoheptadecanoylglycerol (15-methyl-hexadecanoyl, iso-C17) + L-serine => CMP + H+ + Phosphatidylserine (15-methyl-hexadecanoyl, iso-C17)  (cytosol)
   Genes: 515619.16.peg.2341 [g474]

61. isoheptadecanoyl-phosphatidylserine decarboxylase, EC 4.1.1.65
   H+ + Phosphatidylserine (15-methyl-hexadecanoyl, iso-C17) => CO2 + Phosphatidylethanolamine (15-methyl-hexadecanoyl, iso-C17)  (cytosol)
   Genes: 515619.16.peg.2340 [g472]

62. isoheptadecanoyl-phosphatidic acid phosphatase, EC 3.1.3.4
   H2O + 1,2-diisoheptadecanoyl-sn-glycerol 3-phosphate (15-methyl-hexadecanoyl, iso-C17) => 1,2-Diisoheptadecanoyl-sn-glycerol + phosphate  (cytosol)

63. isoheptadecanoyl-Diacylglycerol kinase, EC 2.7.1.107
   1,2-Diisoheptadecanoyl-sn-glycerol + ATP => ADP + H+ + 1,2-diisoheptadecanoyl-sn-glycerol 3-phosphate (15-methyl-hexadecanoyl, iso-C17)  (cytosol)
   Genes: 515619.16.peg.605 [g200]

64. isoheptadecanoyl-glycerol-3-phosphate O-acyltransferase, EC 2.3.1.15
   Glycerol 3-phosphate + fa11coa, Iso-C17:0 CoA Isoheptadecanoyl-CoA => 1-isoheptadecanoyl-sn-glycerol 3-phosphate (15-methyl-hexadecanoyl, iso-C17) + CoA  (cytosol)
   Genes: (515619.16.peg.1834 [g259] or 515619.16.peg.2095 [g260]) and 515619.16.peg.1355 [g261]

65. isohexadecanoyl-1-acylglycerol-3-phosphate O-acyltransferase, EC 2.3.1.51
   1-isohexadecanoyl-sn-glycerol 3-phosphate (14-methyl-pentadecanoyl, iso-C16) + fa6coa,Iso-C16:0 CoA Isohexadecanoyl-CoA => CoA + H+ + 1,2-diisohexadecanoyl-sn-glycerol 3-phosphate (14-methyl-pentadecanoyl, iso-C16)  (cytosol)
   Genes: 515619.16.peg.1539 [g35] or 515619.16.peg.492 [g36]

66. isohexadecanoyl-phosphatidate cytidylyltransferase, EC 2.7.7.41
   CTP + H+ + 1,2-diisohexadecanoyl-sn-glycerol 3-phosphate (14-methyl-pentadecanoyl, iso-C16) => CDP-1,2-diisohexadecanoylglycerol (14-methyl-pentadecanoyl, iso-C16) + Diphosphate  (cytosol)
   Genes: 515619.16.peg.1603 [g203]

67. isohexadecanoyl-CDPdiacylglycerolsn-glycerol-3-phosphate 3-phosphatidyltransferase, EC 2.7.8.5
   CDP-1,2-diisohexadecanoylglycerol (14-methyl-pentadecanoyl, iso-C16) + Glycerol 3-phosphate => CMP + H+ + Phosphatidylglycerophosphate (14-methylpentadecanoyl, iso-C16)  (cytosol)
   Genes: 515619.16.peg.3161 [g440] or 515619.16.peg.2292 [g441] or 515619.16.peg.1512 [g442]

68. isohexadecanoyl-Phosphatidylglycerophosphate phosphohydrolase, EC 3.1.3.27
   H2O + Phosphatidylglycerophosphate (14-methylpentadecanoyl, iso-C16) => Phosphatidylglycerol (14-methylpentadecanoyl, iso-C16) + phosphate  (cytosol)
   Genes: 515619.16.peg.2216 [g439]

69. isohexadecanoyl-CDPdiacylglycerol-serine O-phosphatidyltransferase, EC 2.7.8.8
   CDP-1,2-diisohexadecanoylglycerol (14-methyl-pentadecanoyl, iso-C16) + L-serine => CMP + H+ + Phosphatidylserine (14-methyl-pentadecanoyl, iso-C16)  (cytosol)
   Genes: 515619.16.peg.2341 [g474]

70. isohexadecanoyl-phosphatidylserine decarboxylase, EC 4.1.1.65
   H+ + Phosphatidylserine (14-methyl-pentadecanoyl, iso-C16) => CO2 + Phosphatidylethanolamine (14-methyl-pentadecanoyl, iso-C16)  (cytosol)
   Genes: 515619.16.peg.2340 [g472]

71. isohexadecanoyl-glycerol-3-phosphate O-acyltransferase, EC 2.3.1.15
   Glycerol 3-phosphate + H+ + fa6coa,Iso-C16:0 CoA Isohexadecanoyl-CoA => 1-isohexadecanoyl-sn-glycerol 3-phosphate (14-methyl-pentadecanoyl, iso-C16) + CoA  (cytosol)
   Genes: (515619.16.peg.1834 [g259] or 515619.16.peg.2095 [g260]) and 515619.16.peg.1355 [g261]

72. anteisopentadecanoyl-1-acylglycerol-3-phosphate O-acyltransferase, EC 2.3.1.51
   1-anteisopentadecanoyl-sn-glycerol 3-phosphate (12-methyl-tetradecanoyl, anteiso-C15) + fa4coa,Anteiso-C15:0 CoA Anteisopentadecanoyl-CoA => CoA + H+ + 1,2-dianteisopentadecanoyl-sn-glycerol 3-phosphate (12-methyl-tetradecanoyl, anteiso-C15)  (cytosol)
   Genes: 515619.16.peg.1539 [g35] or 515619.16.peg.492 [g36]

73. anteisopentadecanoyl-phosphatidate cytidylyltransferase, EC 2.7.7.41
   CTP + H+ + 1,2-dianteisopentadecanoyl-sn-glycerol 3-phosphate (12-methyl-tetradecanoyl, anteiso-C15) => CDP-1,2-dianteisopentadecanoylglycerol (12-methyl-tetradecanoyl, anteiso-C15) + Diphosphate  (cytosol)
   Genes: 515619.16.peg.1603 [g203]

74. anteisopentadecanoyl-CDPdiacylglycerolsn-glycerol-3-phosphate 3-phosphatidyltransferase, EC 2.7.8.5
   CDP-1,2-dianteisopentadecanoylglycerol (12-methyl-tetradecanoyl, anteiso-C15) + Glycerol 3-phosphate => CMP + H+ + Phosphatidylglycerophosphate (12-methyl-tetradecanoyl, anteiso-C15)  (cytosol)
   Genes: 515619.16.peg.3161 [g440] or 515619.16.peg.2292 [g441] or 515619.16.peg.1512 [g442]

75. anteisopentadecanoyl-Phosphatidylglycerophosphate phosphohydrolase, EC 3.1.3.27
   H2O + Phosphatidylglycerophosphate (12-methyl-tetradecanoyl, anteiso-C15) => Phosphatidylglycerol (12-methyl-tetradecanoyl, anteiso-C15) + phosphate  (cytosol)
   Genes: 515619.16.peg.2216 [g439]

76. anteisopentadecanoyl-CDPdiacylglycerol-serine O-phosphatidyltransferase, EC 2.7.8.8
   CDP-1,2-dianteisopentadecanoylglycerol (12-methyl-tetradecanoyl, anteiso-C15) + L-serine => CMP + H+ + Phosphatidylserine (12-methyl-tetradecanoyl, anteiso-C15)  (cytosol)
   Genes: 515619.16.peg.2341 [g474]

77. anteisopentadecanoyl-phosphatidylserine decarboxylase, EC 4.1.1.65
   H+ + Phosphatidylserine (12-methyl-tetradecanoyl, anteiso-C15) => CO2 + Phosphatidylethanolamine (12-methyl-tetradecanoyl, anteiso-C15)  (cytosol)
   Genes: 515619.16.peg.2340 [g472]

78. anteisopentadecanoyl-glycerol-3-phosphate O-acyltransferase, EC 2.3.1.15
   fa4coa,Anteiso-C15:0 CoA Anteisopentadecanoyl-CoA + Glycerol 3-phosphate + H+ => 1-anteisopentadecanoyl-sn-glycerol 3-phosphate (12-methyl-tetradecanoyl, anteiso-C15) + CoA  (cytosol)
   Genes: (515619.16.peg.1834 [g259] or 515619.16.peg.2095 [g260]) and 515619.16.peg.1355 [g261]

79. anteisoheptadecanoyl-1-acylglycerol-3-phosphate O-acyltransferase, EC 2.3.1.51
   1-anteisoheptadecanoyl-sn-glycerol 3-phosphate (14-methyl-hexadecanoyl, anteiso-C17) + fa12coa,Anteiso-C17:0 CoA Anteisoheptadecanoyl-CoA => CoA + 1,2-dianteisoheptadecanoyl-sn-glycerol 3-phosphate (14-methyl-hexadecanoyl, anteiso-C17)  (cytosol)
   Genes: 515619.16.peg.1539 [g35] or 515619.16.peg.492 [g36]

80. anteisoheptadecanoyl-phosphatidate cytidylyltransferase, EC 2.7.7.41
   CTP + H+ + 1,2-dianteisoheptadecanoyl-sn-glycerol 3-phosphate (14-methyl-hexadecanoyl, anteiso-C17) => CDP-1,2-dianteisoheptadecanoylglycerol (14-methyl-hexadecanoyl, anteiso-C17) + Diphosphate  (cytosol)
   Genes: 515619.16.peg.1603 [g203]

81. anteisoheptadecanoyl-CDPdiacylglycerolsn-glycerol-3-phosphate 3-phosphatidyltransferase, EC 2.7.8.5
   CDP-1,2-dianteisoheptadecanoylglycerol (14-methyl-hexadecanoyl, anteiso-C17) + Glycerol 3-phosphate => CMP + H+ + Phosphatidylglycerophosphate (14-methyl-hexadecanoyl, anteiso-C17)  (cytosol)
   Genes: 515619.16.peg.3161 [g440] or 515619.16.peg.2292 [g441] or 515619.16.peg.1512 [g442]

82. anteisoheptadecanoyl-Phosphatidylglycerophosphate phosphohydrolase, EC 3.1.3.27
   H2O + Phosphatidylglycerophosphate (14-methyl-hexadecanoyl, anteiso-C17) => Phosphatidylglycerol (14-methyl-hexadecanoyl, anteiso-C17) + phosphate  (cytosol)
   Genes: 515619.16.peg.2216 [g439]

83. anteisoheptadecanoyl-CDPdiacylglycerol-serine O-phosphatidyltransferase, EC 2.7.8.8
   CDP-1,2-dianteisoheptadecanoylglycerol (14-methyl-hexadecanoyl, anteiso-C17) + L-serine => CMP + H+ + Phosphatidylserine (14-methyl-hexadecanoyl, anteiso-C17)  (cytosol)
   Genes: 515619.16.peg.2341 [g474]

84. anteisoheptadecanoyl-phosphatidylserine decarboxylase, EC 4.1.1.65
   H+ + Phosphatidylserine (14-methyl-hexadecanoyl, anteiso-C17) => CO2 + Phosphatidylethanolamine (14-methyl-hexadecanoyl, anteiso-C17)  (cytosol)
   Genes: 515619.16.peg.2340 [g472]

85. anteisoheptadecanoyl-phosphatidic acid phosphatase, EC 3.1.3.4
   H2O + 1,2-dianteisoheptadecanoyl-sn-glycerol 3-phosphate (14-methyl-hexadecanoyl, anteiso-C17) => 1,2-Dianteisoheptadecanoyl-sn-glycerol + phosphate  (cytosol)

86. anteisoheptadecanoyl-UDP-glucosyltransferase (monoglucosyl)
   1,2-Dianteisoheptadecanoyl-sn-glycerol + UDPglucose <=> H+ + Monoglucosyl-1,2 dianteisoheptadecanoylglycerol + UDP  (cytosol)
   Genes: 515619.16.peg.1833 [g66]